GCA_900200035.1 (dienerlab/2026_strain_course): 4-aminophenol degradation
Organism: an organism or community that the file does not name
3 reactions and 13 genes.

1. 3-oxoadipate:NAD+ oxidoreductase (rxn02141_c0), EC 1.3.1.32
   H+ + NADH + Maleylacetate → NAD + 3-Oxoadipate  (cytosol)
   Genes: FZTC01000010_1_132 or FZTC01000010_1_88 or FZTC01000012_1_65 or FZTC01000014_1_61 or FZTC01000014_1_76 or FZTC01000015_1_42 or FZTC01000015_1_516 or FZTC01000017_1_115 or FZTC01000019_1_121 or FZTC01000019_1_164 or FZTC01000019_1_171 or FZTC01000019_1_464 or FZTC01000019_1_53

2. 3-oxoadipate:NADP+ oxidoreductase (rxn02142_c0), EC 1.3.1.32
   H+ + NADPH + Maleylacetate → NADP + 3-Oxoadipate  (cytosol)
   Genes: FZTC01000010_1_132 or FZTC01000010_1_88 or FZTC01000012_1_65 or FZTC01000014_1_61 or FZTC01000014_1_76 or FZTC01000015_1_42 or FZTC01000015_1_516 or FZTC01000017_1_115 or FZTC01000019_1_121 or FZTC01000019_1_164 or FZTC01000019_1_171 or FZTC01000019_1_464 or FZTC01000019_1_53

3. maleylacetate reductase (rxn16086_c0), EC 1.3.1.32
   H+ + NADH + 5-Methylmaleylacetate → NAD + 2-Methyl-3-oxoadipate  (cytosol)
   Genes: FZTC01000010_1_132 or FZTC01000010_1_88 or FZTC01000012_1_65 or FZTC01000014_1_61 or FZTC01000014_1_76 or FZTC01000015_1_42 or FZTC01000015_1_516 or FZTC01000017_1_115 or FZTC01000019_1_121 or FZTC01000019_1_164 or FZTC01000019_1_171 or FZTC01000019_1_464 or FZTC01000019_1_53

Genes: FZTC01000010_1_132, FZTC01000010_1_88, FZTC01000012_1_65, FZTC01000014_1_61, FZTC01000014_1_76, FZTC01000015_1_42, FZTC01000015_1_516, FZTC01000017_1_115, FZTC01000019_1_121, FZTC01000019_1_164, FZTC01000019_1_171, FZTC01000019_1_464, FZTC01000019_1_53